2702.164 (emmamglass/Gardnerella_Pangenome): Aminobenzoate degradation
Organism: Gardnerella vaginalis
3 reactions and 3 genes.
The model file names no subsystems; reactions are grouped by the subsystem or pathway that their identifiers have in BiGG, VMH, KEGG or MetaCyc, so a group may be only a fragment of its pathway.
The model names genes by KEGG entries, such as vei:Veis_0353. These are probably homologs, not this organism's own genes.

1. Acylamide aminohydrolase, EC 3.5.1.4
   Benzamide + H2O → Benzoate + NH3  (cytosol)
   Genes: vei:Veis_0353 or lagg:B0E33_10030

2. nitrosobenzene:NADP+ oxidoreductase, EC 1.7.1.-
   Nitrobenzol + NADPH + H+ ⇌ Nitrosobenzene + H2O + NADP  (cytosol)
   Genes: ag:AAK26512

3. hydroxylaminobenzene:NADP+ oxidoreductase, EC 1.7.1.-
   NADPH + H+ + Nitrosobenzene ⇌ N-Hydroxyarylamine + NADP  (cytosol)
   Genes: ag:AAK26512

Genes: vei:Veis_0353, lagg:B0E33_10030, ag:AAK26512